KBase model GCF_000508245.1, a genome-scale metabolic model of Mycoplasma ovis str. Michigan: subsystems with one or two reactions
The model file names no subsystems; reactions are grouped by the subsystem or pathway that their identifiers have in BiGG, VMH, KEGG or MetaCyc, so a group may be only a fragment of its pathway.

- ATP + D-fructose-6-phosphate <-> ADP + H+ + D-fructose-1,6-bisphosphate in the cytosol. ATP:D-fructose-6-phosphate 1-phosphotransferase (EC 2.7.1.11), encoded by MR07_RS01765.
- D-fructose-1,6-bisphosphate <-> Glycerone-phosphate + Glyceraldehyde3-phosphate in the cytosol. D-fructose-1,6-bisphosphate D-glyceraldehyde-3-phosphate-lyase (glycerone-phosphate-forming) (EC 4.1.2.13), encoded by MR07_RS01490.
Subsystem: Methane metabolism

- H2O + PPi -> 2 Phosphate + H+ in the cytosol. diphosphate phosphohydrolase (EC 3.6.1.1), encoded by MR07_RS00480.
Subsystem: (aminomethyl)phosphonate degradation

- H2O + NAD + D-Erythrose4-phosphate -> NADH + 2 H+ + 4-Phosphoerythronate in the cytosol. D-erythrose 4-phosphate:NAD+ oxidoreductase (EC 1.2.1.72), encoded by MR07_RS00355.
- L-Glutamine + Glyceraldehyde3-phosphate + D-Ribulose5-phosphate -> 3 H2O + Phosphate + Pyridoxal phosphate + L-Glutamate + H+ in the cytosol. Pyridoxal 5-phosphate synthase, no gene assigned.
Subsystem: Vitamin B6 metabolism

- H2O [cytosol] -> H2O [extracellular space]. H2Ot5, no gene assigned.
Subsystem: Transport, Vacuolar

- H2O [cytosol] + ATP [cytosol] + Phosphate [extracellular space] <-> ADP [cytosol] + 2 Phosphate [cytosol] + H+ [cytosol]. phosphate-transporting ATPase (EC 3.6.3.27, 3.A.1.7.-, 7.3.2.1), encoded by MR07_RS01555 and MR07_RS04100 and MR07_RS01640.
- H2O [cytosol] + ATP [cytosol] + fe3 [extracellular space] -> ADP [cytosol] + Phosphate [cytosol] + H+ [cytosol] + fe3 [cytosol]. ATP phosphohydrolase (ferric-ion-transporting) (EC 3.6.3.30, 7.2.2.e), no gene assigned.
Subsystem: Inorganic Ion Transport and Metabolism

- Sedoheptulose 1,7-bisphosphate <-> Glycerone-phosphate + D-Erythrose4-phosphate in the cytosol. Sedoheptulose 1,7-bisphosphate D-glyceraldehyde-3-phosphate-lyase (EC 4.1.2.-, 4.1.2.13), encoded by MR07_RS01490.
- Phosphate + D-fructose-6-phosphate -> H2O + Acetylphosphate + D-Erythrose4-phosphate in the cytosol. D-fructose-6-phosphate D-erythrose-4-phosphate-lyase (adding phosphate; acetyl-phosphate-forming) (EC 4.1.2.22), no gene assigned.
Subsystem: Carbon fixation in photosynthetic organisms

- ATP + D-Tagatose 6-phosphate <-> ADP + H+ + D-Tagatose 1,6-biphosphate in the cytosol. ATP:D-tagatose-6-phosphate 1-phosphotransferase (EC 2.7.1.11, 2.7.1.144, 2.7.1.56), encoded by MR07_RS01765.
Subsystem: Galactose metabolism

- 2-Oxo-6-aminocaproate -> H2O + H+ + delta1-Piperideine-2-carboxylate in the cytosol. 6-Amino-2-oxohexanoate cyclation, no gene assigned.
Subsystem: Lysine degradation

- D-fructose-1-phosphate <-> Glycerone-phosphate + D-Glyceraldehyde in the cytosol. D-Fructose 1-phosphate D-glyceraldehyde-3-phosphate-lyase (EC 4.1.2.13), encoded by MR07_RS01490.
- D-mannose-6-phosphate <-> D-Mannose1-phosphate in the cytosol. D-Mannose 6-phosphate 1,6-phosphomutase (EC 5.4.2.8), encoded by MR07_RS03420.
Subsystem: Fructose and mannose metabolism

- H2O + Cys-Gly <-> Glycine + L-Cysteine in the cytosol. L-cysteinylglycine dipeptidase (EC 3.4.11.1, 3.4.11.2, 3.4.11.23), encoded by MR07_RS02305 or MR07_RS00405.
- L-Glutamate + Cys-Gly -> H2O + GSH in the cytosol. glutathione gamma-glutamylaminopeptidase (EC 2.3.2.2, 3.4.19.13), no gene assigned.
Subsystem: Glutathione metabolism

- ADP [cytosol] + Phosphate [cytosol] + 4 H+ [extracellular space] <-> H2O [cytosol] + ATP [cytosol] + 3 H+ [cytosol]. F(1)-ATPase (EC 3.6.3.14, 7.1.2.2), encoded by MR07_RS02740 and MR07_RS02760 and MR07_RS02755.
Subsystem: ATP biosynthesis

- ATP + Glycerol <-> ADP + H+ + Glycerol-3-phosphate in the cytosol. ATP:glycerol 3-phosphotransferase (EC 2.7.1.30), encoded by MR07_RS00890.
Subsystem: Glycerolipid metabolism

- H+ [extracellular space] + K+ [cytosol] <-> H+ [cytosol] + K+ [extracellular space]. potassium transport out via proton antiport (EC 2.A.37.-.-), encoded by MR07_RS01480 or MR07_RS01485.
Subsystem: Channel-type facilitator

- AMP + Triphosphate <-> ADP + PPi in the cytosol. adenylate kinase (Inorganic triphosphate), encoded by MR07_RS02310.
Subsystem: Nucleotide Metabolism

- ATP + Sedoheptulose7-phosphate <-> ADP + H+ + Sedoheptulose 1,7-bisphosphate in the cytosol. ATP:Sedoheptulose 7-phosphate 1-phosphotransferase (EC 2.7.1.11), encoded by MR07_RS01765.
Subsystem: sedoheptulose bisphosphate bypass

- Pyruvate + SALC -> Isochorismate in the cytosol. isochorismate pyruvate-lyase (salicylate-forming) (EC 4.2.99.21), no gene assigned.
Subsystem: Biosynthesis of siderophore group nonribosomal peptides

- 3 H+ + kdo2-lipid a + ADP-L-glycero-D-manno-heptose -> ADP + heptosyl-kdo2-lipidA in the cytosol. heptosyltransferase I (LPS core synthesis) (EC 2.4.-.-), no gene assigned.
- ADP-L-glycero-D-manno-heptose + heptosyl-kdo2-lipidA -> ADP + heptosyl-heptosyl-kdo2-lipidA in the cytosol. heptosyltransferase II (LPS core synthesis) (EC 2.-.-.-), no gene assigned.
Subsystem: Lipid A-core biosynthesis (E. coli K-12)

- Succinate + Acetoacetyl-CoA -> Succinyl-CoA + Acetoacetate in the cytosol. succinyl-CoA:acetoacetate CoA-transferase (EC 2.8.3.5), no gene assigned.
- Acetyl-CoA + Acetoacetate -> HMG-CoA in the cytosol. (S)-3-hydroxy-3-methylglutaryl-CoA acetoacetate-lyase (acetyl-CoA-forming) (EC 4.1.3.4), no gene assigned.
Subsystem: Synthesis and degradation of ketone bodies

- NADPH + H+ + 2-Aceto-2-hydroxybutanoate -> NADP + 2,3-Dihydroxy-3-methylvalerate in the cytosol. ketol-acid reductoisomerase (2-Acetolactate) (EC 1.1.1.86), no gene assigned.
Subsystem: superpathway of branched chain amino acid biosynthesis

- H2O + GTP -> Formate + H+ + 7,8-Dihydroneopterin 3'-triphosphate in the cytosol. GTP 7,8-8,9-dihydrolase (EC 3.5.4.16), no gene assigned.
- 1-4-Dihydroxy-2-naphthoate + Farnesylfarnesylgeraniol -> CO2 + PPi + 2-Demethylmenaquinol 8 in the cytosol. 1,4-dihydroxy-2-naphthoate octaprenyltransferase (EC 2.5.1.74), no gene assigned.
Subsystem: superpathway of chorismate metabolism

- CO2 + H+ + Succinyl-CoA + Reducedferredoxin -> CoA + 2-Oxoglutarate + Oxidizedferredoxin in the cytosol. 2-oxoglutarate synthase (rev) (EC 1.2.7.3), no gene assigned.
Subsystem: Central Metabolism

- NADH + NH3 + H+ + Phenylpyruvate -> H2O + NAD + L-Phenylalanine in the cytosol. L-phenylalanine:NAD+ oxidoreductase (deaminating) (EC 1.4.1.20), no gene assigned.
- NH3 + (E)-Cinnamate -> L-Phenylalanine in the cytosol. L-phenylalanine ammonia-lyase (trans-cinnamate-forming) (EC 4.3.1.24, 4.3.1.25, 4.3.1.5), no gene assigned.
Subsystem: Phenylalanine metabolism

- PPi + AMP + H+ + strcoa -> ATP + CoA + ocdca in the cytosol. acyl-coenzyme A ligase (EC 6.2.1.3), no gene assigned.
Subsystem: long-chain fatty acid activation

- 4-Oxobutanoate + Isochorismate -> Pyruvate + SHCHC in the cytosol. 2-succinyl-6-hydroxy-2,4-cyclohexadiene-1-carboxylate synthase, no gene assigned.
Subsystem: Cofactor Metabolism

- CO2 + L-Lactate -> H+ + L-Malate in the cytosol. malolactic enzyme (EC 4.1.1.101), no gene assigned.
Subsystem: L-malate degradation I

- NH3 + H+ + 2-Oxobutyrate + H2S -> H2O + Homocysteine in the cytosol. L-homocysteine hydrogen-sulfide-lyase (deaminating; 2-oxobutanoate-forming) (EC 4.4.1.2), no gene assigned.
- Sulfate + 3 H+ + 2 Cytochrome c2+ -> H2O + Sulfite + 2 Cytochrome c3+ in the cytosol. Sulfite:ferricytochrome-c oxidoreductase (EC 1.8.2.1), no gene assigned.
Subsystem: Sulfur metabolism

- ATP + 2 D-Alanine -> ADP + Phosphate + H+ + Ala-Ala in the cytosol. D-AlanineD-Alanine ligase (ADP-forming) (EC 6.3.2.4), no gene assigned.
Subsystem: D-Alanine metabolism

- D-Glucose + D-glucose-6-phosphate -> H2O + Trehalose 6-phosphate in the cytosol. alpha,alpha-Trehalose-6-phosphate phosphoglucohydrolase (EC 3.2.1.122, 3.2.1.93), no gene assigned.
Subsystem: Starch and sucrose metabolism

- ATP + Pyruvate + H2CO3 -> ADP + Phosphate + Oxaloacetate + H+ in the cytosol. Pyruvate:carbon-dioxide ligase (ADP-forming) (EC 6.4.1.1), no gene assigned.
- L-Malate -> H2O + Fumarate in the cytosol. (S)-malate hydro-lyase (fumarate-forming) (EC 4.2.1.2), no gene assigned.
Subsystem: Citrate cycle (TCA cycle)

- D-Ribulose5-phosphate -> D-Arabinose5-phosphate in the cytosol. D-arabinose-5-phosphate aldose-ketose-isomerase (EC 5.3.1.13), no gene assigned.
Subsystem: superpathway of (Kdo)2-lipid A biosynthesis

- 8 H2O + 16 NADP + 7 CO2 + 7 ACP + Octadecanoyl-ACP -> 16 NADPH + 15 H+ + Acetoacetyl-ACP + 7 Malonyl-acyl-carrierprotein- in the cytosol. Fatty acid biosynthesis (n-C18:0), no gene assigned.
Subsystem: Fatty acid synthesis

- ADP + Acetylphosphate -> ATP + Acetate in the cytosol. ATP:acetate phosphotransferase (EC 2.7.2.1, 2.7.2.15), no gene assigned.
Subsystem: Taurine and hypotaurine metabolism

- Cu2+ [extracellular space] + H+ [cytosol] -> Cu2+ [cytosol] + H+ [extracellular space]. copper transport out via proton antiport, no gene assigned.
Subsystem: Transport, Outer Membrane

- 2 Phosphate + 3 H+ + GMP -> 2 H2O + GTP in the cytosol. GTP diphosphohydrolase, no gene assigned.
- PPi + 2 H+ + dTMP -> H2O + TTP in the cytosol. Nucleoside triphosphate pyrophosphorylase (dttp) (EC 3.6.1.-), no gene assigned.
Subsystem: Nucleotide Salvage Pathway

- CO2 + H2O2 + H+ + Allantoin -> 2 H2O + O2 + Urate in the cytosol. uricase (EC 1.7.3.3), no gene assigned.
Subsystem: Nucleotides and nucleic acids

- NADH + H+ -> NAD + H2 in the cytosol. Hydrogen:NAD+ oxidoreductase (EC 1.12.1.2, 1.12.1.5), no gene assigned.
Subsystem: hydrogen oxidation II (aerobic, NAD)

- Pyruvate + L-Aspartate4-semialdehyde -> 2 H2O + H+ + Dihydrodipicolinate in the cytosol. L-Aspartate-4-semialdehyde hydro-lyase (adding pyruvate and cyclizing) (EC 4.2.1.52), no gene assigned.
Subsystem: L-lysine biosynthesis I

- UDP + Trehalose 6-phosphate -> UDP-glucose + D-glucose-6-phosphate in the cytosol. UDPglucose:D-glucose-6-phosphate 1-alpha-D-glucosyltransferase (EC 2.4.1.15), no gene assigned.
Subsystem: trehalose biosynthesis I

- Fumarate + 2-Demethylmenaquinol 8 -> Succinate + 2-Demethylmenaquinone 8 in the cytosol. fumarate reductase (EC 1.3.99.1), no gene assigned.
Subsystem: Citric Acid Cycle

- NH3 + Xanthosine -> H2O + H+ + Guanosine in the cytosol. Guanosine aminohydrolase (EC 3.5.4.15), no gene assigned.
Subsystem: superpathway of purines degradation in plants

- L-Aspartate + H+ -> CO2 + beta-Alanine in the cytosol. L-aspartate 1-carboxy-lyase (beta-alanine-forming) (EC 4.1.1.11, 4.1.1.15), no gene assigned.
Subsystem: beta-Alanine metabolism

- NAD + 2-Isopropylmalate -> NADH + CO2 + 4MOP in the cytosol. 3-isopropylmalate dehydrogenase, no gene assigned.
- NADH + H+ + Dimethylacryloyl-CoA -> NAD + Isovaleryl-CoA in the cytosol. acyl-CoA dehydrogenase (isovaleryl-CoA) (EC 1.3.99.10), no gene assigned.
Subsystem: Valine, leucine, and isoleucine metabolism

- Chorismate -> Prephenate in the cytosol. Chorismate pyruvatemutase (EC 5.4.99.5), no gene assigned.
- H+ + Prephenate -> H2O + CO2 + Phenylpyruvate in the cytosol. prephenate hydro-lyase (decarboxylating; phenylpyruvate-forming) (EC 4.2.1.51, 4.2.1.91), no gene assigned.
Subsystem: Phenylalanine, tyrosine and tryptophan biosynthesis

- NAD + CoA + Propanal -> NADH + H+ + Propionyl-CoA in the cytosol. propanal:NAD+ oxidoreductase (CoA-acylating) (EC 1.2.1.-, 1.2.1.87), no gene assigned.
Subsystem: Xylene degradation

- H+ + 4-Hydroxybenzoate -> CO2 + Phenol in the cytosol. 4-hydroxybenzoate carboxy-lyase (phenol-forming) (EC 4.1.1.61), no gene assigned.
- NADP + CO2 + NH3 + Catechol -> NADPH + O2 + 3 H+ + Anthranilate in the cytosol. Anthranilate,NADPH:oxygen oxidoreductase (1,2-hydroxylating, deaminating, decarboxylating) (EC 1.14.12.1), no gene assigned.
Subsystem: Aminobenzoate degradation

- H2O + NADP + 2,5-Dioxopentanoate -> NADPH + 2-Oxoglutarate + 2 H+ in the cytosol. 2,5-dioxopentanoate:NADP+ 5-oxidoreductase (EC 1.2.1.26, 1.2.1.3), no gene assigned.
Subsystem: Pentose and glucuronate interconversions

- 2 Phosphate + 3 H+ + UMP -> 2 H2O + UTP in the cytosol. ATP diphosphohydrolase (phosphate-forming) (EC 3.6.1.5), no gene assigned.
Subsystem: UTP and CTP dephosphorylation II

- Glycerol-3-phosphate + strcoa -> CoA + 1-octadecanoyl-sn-glycerol 3-phosphate in the cytosol. acyl-CoA:sn-glycerol-3-phosphate 1-O-acyltransferase (EC 2.3.1.15), no gene assigned.
Subsystem: superpathway of phospholipid biosynthesis I (bacteria)

- NADPH + NH3 + 2 H+ + tetrahydrodipicolinate -> NADP + meso-2,6-Diaminopimelate in the cytosol. diaminopimelate dehydrogenase, no gene assigned.
Subsystem: Threonine and Lysine Metabolism

- Ca2+ [extracellular space] + H+ [cytosol] -> Ca2+ [cytosol] + H+ [extracellular space]. calcium transport in/out via proton antiporter (EC 2.A.19.-.-), no gene assigned.
Subsystem: Transport, extracellular

- H2O + NADP + Gentisate -> NADPH + O2 + H+ + SALC in the cytosol. salicylate,NADPH:oxygen oxidoreductase (5-hydroxylating) (EC 1.14.13.-), no gene assigned.
Subsystem: Naphthalene degradation

- Isopentenyldiphosphate + all-trans-Hexaprenyl diphosphate -> PPi + H+ + all-trans-Heptaprenyl diphosphate in the cytosol. trans-hexaprenyltranstransferase (EC 2.5.1.-, 2.5.1.30), no gene assigned.
Subsystem: Teichoic acid biosynthesis

- PPi + AMP + Octadecenoyl-CoA -> ATP + CoA + octadecenoate in the cytosol. fatty-acid--CoA ligase (octadecenoate), no gene assigned.
Subsystem: Fatty acid activation

- ATP + Formate + GAR -> ADP + Phosphate + H+ + N-Formyl-GAR in the cytosol. glycinamide ribonucleotide transformylase (EC 2.1.2.-), no gene assigned.
Subsystem: superpathway of purine nucleotides de novo biosynthesis II

- CO2 + NH3 + Ornithine -> H2O + 2 H+ + Citrulline in the cytosol. L-Citrulline N5-carbamoyldihydrolase (EC 3.5.1.20), no gene assigned.
Subsystem: L-proline biosynthesis II (from arginine)

- 2 H2O + NADP + Octadecenoyl-CoA -> NADPH + O2 + 2 H+ + strcoa in the cytosol. stearoyl-CoA desaturase (n-C18:0CoA -> n-C18:1CoA), no gene assigned.
Subsystem: Fatty Acid Metabolism

- ACP + tetradecenoate -> H2O + Tetradecenoyl-ACP in the cytosol. fatty-acyl-ACP hydrolase (EC 3.1.2.14), no gene assigned.
Subsystem: Cell Envelope Biosynthesis